2014_06_18_model (marichards/methanococcus): Exchange and demand reactions
Organism: an organism or community that the file does not name
33 reactions.

Boundary reactions, extracellular space, both ways: Mg; Phosphate; H; K; Na; Fe2; Cl-; Sulfate; Co2; Thiamin; H2O; CO2; Nicotinamide_ribonucleotide; Folate; Ca2; octadecenoate; NH3; Acetate.
Boundary reactions, extracellular space, leaves the system: L-Proline; Taurine; HYXN; Formate; Zn2; Cu2; Mn2; Menaquinone_7; Octadecanoate (n-C18:0); Myristic_acid.
Boundary reactions, extracellular space, closed by default: L-Glutamine; O2.
Boundary reactions, cytosol, leaves the system: Biomass; EX_Methane.
Boundary reactions, cytosol, enters the system: H2.